# Cardiolipin Biosynthesis CL(18:2(9Z,12Z)/18:2(9Z,12Z)/22:6(4Z,7Z,10Z,13Z,16Z,19Z)/18:1(9Z)) (SMP0029446, PW030323)

Organism: Homo sapiens
Category: Metabolic

## Description
Cardiolipin (CL) is an important component of the inner mitochondrial membrane where it constitutes about 20% of the total lipid composition. It is essential for the optimal function of numerous enzymes that are involved in mitochondrial energy metabolism. (Wikipedia) Cardiolipin biosynthesis occurs mainly in the mitochondria, but there also exists an alternative synthesis route for CDP-diacylglycerol that takes place in the endoplasmic reticulum. This second route may supplement this pathway. All membrane-localized enzymes are coloured dark green in the image. First, dihydroxyacetone phosphate (or glycerone phosphate) from glycolysis is used by the cytosolic enzyme glycerol-3-phosphate dehydrogenase [NAD(+)] to synthesize sn-glycerol 3-phosphate. Second, the mitochondrial outer membrane enzyme glycerol-3-phosphate acyltransferase esterifies an acyl-group to the sn-1 position of sn-glycerol 3-phosphate to form 1-acyl-sn-glycerol 3-phosphate (lysophosphatidic acid or LPA). Third, the enzyme 1-acyl-sn-glycerol-3-phosphate acyltransferase converts LPA into phosphatidic acid (PA or 1,2-diacyl-sn-glycerol 3-phosphate) by esterifying an acyl-group to the sn-2 position of the glycerol backbone. PA is then transferred to the inner mitochondrial membrane to continue cardiolipin synthesis. Fourth, magnesium-dependent phosphatidate cytidylyltransferase catalyzes the conversion of PA into CDP-diacylglycerol. Fifth, CDP-diacylglycerol--glycerol-3-phosphate 3-phosphatidyltransferase synthesizes phosphatidylglycerophosphate (PGP). Sixth, phosphatidylglycerophosphatase and protein-tyrosine phosphatase dephosphorylates PGP to form phosphatidylglycerol (PG). Last, cardiolipin synthase catalyzes the synthesis of cardiolipin by transferring a phosphatidyl group from a second CDP-diacylglycerol to PG. It requires a divalent metal cation cofactor.

## Steps
1. NADH + Dihydroxyacetone phosphate + Hydrogen Ion => NAD + Glycerol 3-phosphate; enzyme: Glycerol-3-phosphate dehydrogenase [NAD(+)], cytoplasmic (GPD1)
2. Linoleoyl-CoA + Glycerol 3-phosphate => Coenzyme A + LPA(18:2(9Z,12Z)/0:0); enzyme: Glycerol-3-phosphate acyltransferase 1, mitochondrial (GPAM)
3. Linoleoyl-CoA + LPA(18:2(9Z,12Z)/0:0) => Coenzyme A + PA(18:2(9Z,12Z)/18:2(9Z,12Z)); enzyme: 1-acyl-sn-glycerol-3-phosphate acyltransferase epsilon (AGPAT5)
4. Cytidine triphosphate + PA(18:2(9Z,12Z)/18:2(9Z,12Z)) => CDP-DG(18:2(9Z,12Z)/18:2(9Z,12Z)) + Pyrophosphate; enzyme: Phosphatidate cytidylyltransferase 2 (CDS2); EC 2.7.7.41
5. CDP-DG(18:2(9Z,12Z)/18:2(9Z,12Z)) + Glycerol 3-phosphate => Cytidine monophosphate + PGP(18:2(9Z,12Z)/18:2(9Z,12Z)); enzyme: CDP-diacylglycerol--glycerol-3-phosphate 3-phosphatidyltransferase, mitochondrial (PGS1); EC 2.7.8.5
6. Water + PGP(18:2(9Z,12Z)/18:2(9Z,12Z)) => Phosphate + PG(18:2(9Z,12Z)/18:2(9Z,12Z)); enzyme: Phosphatidylglycerophosphatase and protein-tyrosine phosphatase 1 (PTPMT1)
7. CDP-DG(22:6(4Z,7Z,10Z,13Z,16Z,19Z)/18:1(9Z)) + PG(18:2(9Z,12Z)/18:2(9Z,12Z)) => Cytidine monophosphate + CL(18:2(9Z,12Z)/18:2(9Z,12Z)/22:6(4Z,7Z,10Z,13Z,16Z,19Z)/18:1(9Z)); enzyme: Cardiolipin synthase (CRLS1)

## Linked pathways
Glycolysis via Dihydroxyacetone phosphate

## Proteins
Phosphatidate cytidylyltransferase 2 (CDS2, O95674); Cardiolipin synthase (CRLS1, Q9UJA2); CDP-diacylglycerol--glycerol-3-phosphate 3-phosphatidyltransferase, mitochondrial (PGS1, Q32NB8); Glycerol-3-phosphate acyltransferase 1, mitochondrial (GPAM, Q9HCL2); Glycerol-3-phosphate dehydrogenase [NAD(+)], cytoplasmic (GPD1, P21695); Phosphatidylglycerophosphatase and protein-tyrosine phosphatase 1 (PTPMT1, Q8WUK0); 1-acyl-sn-glycerol-3-phosphate acyltransferase epsilon (AGPAT5, Q9NUQ2)

## Metabolites
CDP-DG(18:2(9Z,12Z)/18:2(9Z,12Z)); CDP-DG(22:6(4Z,7Z,10Z,13Z,16Z,19Z)/18:1(9Z)); CL(18:2(9Z,12Z)/18:2(9Z,12Z)/22:6(4Z,7Z,10Z,13Z,16Z,19Z)/18:1(9Z)); Coenzyme A; Cytidine monophosphate; Cytidine triphosphate; Dihydroxyacetone phosphate; Glycerol 3-phosphate; Hydrogen Ion; LPA(18:2(9Z,12Z)/0:0); Linoleoyl-CoA; NAD; NADH; PA(18:2(9Z,12Z)/18:2(9Z,12Z)); PG(18:2(9Z,12Z)/18:2(9Z,12Z)); PGP(18:2(9Z,12Z)/18:2(9Z,12Z)); Phosphate; Pyrophosphate; Water

## References
PMID 16678169, PMID 21173190, PMID 22409430, PMID 18238778, PMID 16460752, PMID 24549054, PMID 7772607, PMID 14702039, PMID 17974005